A KEGG organism pathway
Organism: Acinetobacter sp. Ac-14 (Prokaryotes > Bacteria > other Gammaproteobacteria > Acinetobacter)
Genes are placed on KEGG's reference pathway by orthology. The organism may not use every step.
Only part of this genome's gene assignments is listed here.

## Genes
- alr (IOD65_00325): alanine racemase [K01775; EC 5.1.1.1]
- alr (IOD65_07625): alanine racemase [K01775; EC 5.1.1.1]
- murF (IOD65_02465): UDP-N-acetylmuramoyl-tripeptide--D-alanyl-D-alanine ligase [K01929; EC 6.3.2.10]
- murG (IOD65_01745): UDP-N-acetylglucosamine--N-acetylmuramyl-(pentapeptide) pyrophosphoryl-undecaprenol N-acetylglucosamine transferase [K02563; EC 2.4.1.227]

The pathway described above: Vancomycin resistance - Acinetobacter sp. Ac-14
KEGG pathway acic01502
Class: Human Diseases > Drug resistance: antimicrobial

Vancomycin (VCM) is a glycopeptide antibiotic agent that inhibits the synthesis of peptidolgycan in the production of bacterial cell walls. It is active in most Gram-positive bacteria and acts by binding to the D-Ala-D-Ala C-terminus of pentapeptide, thus blocking the addition of subunits to the peptidoglycan backbone. The resistance to VCM was first described among enterococci in the late 1980s in Europe. Subsequently, vancomycin-resistant enteococci (VRE) have been observed in many countries. The genes encoding resistance are carried on plasmids that can tranfer themselves from cell to cell and on tranponsons that can jump from plamids to the chromosome. Up to now, at least six resistance operon types are characterized, namely VanA, VanB, VanC, VanD, VanE and VanG. The VanA and VanB operons are detected on plasmids or in the chromosome, whereas the rest are found in the chromosome. In addition, Streptomyces, which is non-pathogenic, non-glycopeptide-producing actinomycete, also shows high-level resistance to VCM. In Streptomyces, novel genes (vanK and vanJ) are characterized with no counterparts found in the resistance clusters of pathogenic bacteria. The expression of vancomycin resistance pathway is induced by the VanS-VanR two component system, and D-Ala-D-Lac or D-Ala-D-Ser dipsipeptides are formed in place of D-Ala-D-Ala dipeptide. Thus, VCM cannot bind to pentadepsipeptide[D-Lac] or pentadepsipeptide[D-Ser]. The D-Ala-D-Lac variation shows high levels of resistance to VCM, especially in VanA type, wheras the D-Ala-D-Ser variation shows low levels of resistance. The modified pepidoglycan can interact with cross-linking enzymes (PBPs), thus cell wall is successfully formed.
